One subsystem of Path2Models BMID000000140354, a genome-scale metabolic model of Streptomyces cattleya (strain ATCC 35852 / DSM 46488 / JCM 4925 / NBRC 14057 / NRRL 8057): 2 reactions and 4 genes.
The model assigns no subsystems; reactions are grouped by the KEGG pathway of their KEGG reaction, so a group may be only a fragment of its pathway. Arrows are two-way because the pipeline did not curate directions.

reaction | equation | compartment | EC | gene rule | PMID
1-hydroxymethylnaphthalene:NAD+ oxidoreductase | H(+) + NADH(2-) + 1-naphthaldehyde ⇌ (1-naphthyl)methanol + NAD(+) | intracellular | 1.1.1.1 | SCAT_0915 or SCAT_1392 or SCAT_2371 or SCAT_5529 | -
(2-naphthyl)methanol:NAD+ oxidoreductase | H(+) + NADH(2-) + 2-naphthaldehyde ⇌ (2-naphthyl)methanol + NAD(+) | intracellular | 1.1.1.1, 1.1.1.90 | SCAT_0915 or SCAT_1392 or SCAT_2371 or SCAT_5529 | -

Subsystem: Naphthalene degradation